Pathway: Carbon fixation pathways in prokaryotes - Bacillus licheniformis DSM 13 = ATCC 14580
KEGG pathway bld00720
Organism: Bacillus licheniformis DSM 13 = ATCC 14580 (Prokaryotes > Bacteria > Bacilli > Bacillus)
Derived from the reference map by orthology, which does not show that the pathway is active here.
Class: Metabolism > Energy metabolism

Carbon fixation is an important pathway for autotrophs living in various environments. Plants and cyanobacteria fix CO2 as organic compounds using solar energy mainly by the reductive pentose phosphate cycle (also called Calvin cycle, Calvin-Benson cycle, or Calvin-Benson-Bassham cycle). There are, at least, five additional carbon fixation pathways known to exist in autotrophic bacteria and archaea, which differ in reducing compounds, energy source, and oxygen sensitivity of enzymes. (i) The reductive citric acid cycle (Arnon-Buchanan cycle) is found in microaerophiles and anaerobes, such as green sulfur bacteria. In one complete turn of this cycle, four molecules of CO2 are fixed by the enzymes that are sensitive to oxygen, resulting in the production of one molecule of oxaloacetate, which is itself an intermediate of the cycle. (ii) The reductive acetyl-CoA pathway (Wood-Ljungdahl pathway) is found in strictly anaerobic bacteria and archaea (Proteobacteria, Planctomycetes, Spirochaetes, and Euryarchaeota), some of which are methane-forming. A bifunctional enzyme, carbon monoxide dehydrogenase/acetyl-CoA synthase, catalyzes the reactions from CO2 to CO and from CO2 to a methyl group, and then to generate acetyl-CoA. (iii) The 3-hydroxypropionate bicycle is found in some green non-sulphur bacteria of the family Chloroflexaceae. In one complete turn of this bicycle, three molecules of bicarbonate are converted into one molecule of pyruvate. In addition, this bicycle provides the secondary benefit of useful intermediates for biosynthesis: acetyl-CoA, glyoxylate, and succinyl-CoA. (iv) The hydroxypropionate-hydroxybutyrate cycle is found in aerobic Crenarchaeota, Acidianus, Metallosphaera, and Sulfolobales. Some of the intermediates and the carboxylation reactions are the same as in the 3-hydroxypropionate bicycle. One complete turn of this cycle generates two molecules of acetyl-CoA, one of which is reutilized in the the cycle and the other is removed for cell material biosynthesis. (v) The dicarboxylate-hydroxybutyrate cycle was named after its intermediates: succinate (a kind of dicarboxylate) and hydroxybutyrate. This cycle has been found only in Ignicoccus hospitals, a strictly anaerobic hyperthermophilic archaea. Recent genome study suggests that this cycle may exist in Desulfurococcales (to which Ignicoccus belongs) and Thermoproteales (a taxon close to the origin of archaea). The first half of the cycle, from acetyl-CoA to succinate-CoA, corresponds to the reductive citric acid cycle and the latter half of the cycle, from succinate-CoA to two molecules of acetyl-CoA, corresponds to the hydroxypropionate-hydroxybutyrate cycle.

Phosphate acetyltransferase-acetate kinase pathway, acetyl-CoA => acetate (module M00579, complete in this genome):
Step 1: Acetyl-CoA <=> Acetyl phosphate. Acetyl-CoA + Orthophosphate <=> CoA + Acetyl phosphate (R00230, EC 2.3.1.8). Catalysed by phosphate acetyltransferase: pta (BLi03997).
Step 2: Acetyl phosphate <=> Acetate. ATP + Acetate <=> ADP + Acetyl phosphate (R00315, EC 2.7.2.1). Catalysed by acetate kinase: ackA (BLi03086).

Reductive citrate cycle (Arnon-Buchanan cycle) (module M00173, partly present):
Step 1: Acetyl-CoA => Pyruvate. Reaction R01196 or R10866. No gene is listed for this step.
Step 2: Pyruvate => Phosphoenolpyruvate. Reaction R00199 or R00206. No gene is listed for this step.
Step 3: Phosphoenolpyruvate => Oxaloacetate. Reaction R00345. No gene is listed for this step.
  Alternative to steps 2-3: Pyruvate => Oxaloacetate. ATP + Pyruvate + HCO3- <=> ADP + Orthophosphate + Oxaloacetate (R00344, EC 6.4.1.1). Catalysed by pyruvate carboxylase: pycA (BLi01703).
Step 4: Oxaloacetate => (S)-Malate. (S)-Malate + NAD+ <=> Oxaloacetate + NADH + H+ (R00342, EC 1.1.1.37). Catalysed by malate dehydrogenase: mdh (BLi03060).
Step 5: (S)-Malate <=> Fumarate. (S)-Malate <=> Fumarate + H2O (R01082, EC 4.2.1.2). Catalysed by fumarate hydratase, class II: citG (BLi03486).
Step 6: Fumarate <=> Succinate. Quinone + Succinate <=> Hydroquinone + Fumarate (R02164, EC 1.3.5.1). Catalysed by succinate dehydrogenase flavoprotein subunit: sdhA (BLi02993); succinate dehydrogenase iron-sulfur subunit: sdhB (BLi02992); succinate dehydrogenase cytochrome b subunit: sdhC (BLi02994).
Step 7: Succinate => Succinyl-CoA. ATP + Succinate + CoA <=> ADP + Orthophosphate + Succinyl-CoA (R00405, EC 6.2.1.5). Catalysed by succinyl-CoA synthetase alpha subunit: sucD (BLi01830); succinyl-CoA synthetase beta subunit: sucC (BLi01829).
Step 8: Succinyl-CoA => 2-Oxoglutarate. Reaction R01197. No gene is listed for this step.
Step 9: 2-Oxoglutarate => Isocitrate. Isocitrate + NADP+ <=> 2-Oxoglutarate + CO2 + NADPH + H+ (R00267, EC 1.1.1.42). Catalysed by isocitrate dehydrogenase: icd (BLi03061).
Step 10: Isocitrate => cis-Aconitate. Isocitrate <=> cis-Aconitate + H2O (R01900, EC 4.2.1.3). Catalysed by aconitate hydratase: citB (BLi02047).
Step 11: cis-Aconitate => Citrate. Citrate <=> cis-Aconitate + H2O (R01325, EC 4.2.1.3). Catalysed by aconitate hydratase: citB.
Step 12: Citrate => (3S)-Citryl-CoA. Reaction R01322. No gene is listed for this step.
Step 13: (3S)-Citryl-CoA => Oxaloacetate + Acetyl-CoA. Reaction R00354. No gene is listed for this step.

Further reactions:
  Acetyl-CoA => Malonyl-CoA. ATP + Acetyl-CoA + HCO3- <=> ADP + Orthophosphate + Malonyl-CoA (R00742, EC 6.4.1.2). Catalysed by acetyl-CoA carboxylase, biotin carboxylase subunit: accC1 (BLi02143), accC2 (BLi02605); acetyl-CoA carboxylase carboxyl transferase subunit alpha: accA (BLi03069); acetyl-CoA carboxylase carboxyl transferase subunit beta: accD (BLi03070); acetyl-CoA carboxylase biotin carboxyl carrier protein: yngHB (BLi02142), accB (BLi02606).
  Acetoacetyl-CoA => Acetyl-CoA. 2 Acetyl-CoA <=> CoA + Acetoacetyl-CoA (R00238, EC 2.3.1.9). Catalysed by acetyl-CoA C-acetyltransferase: mmgA (BLi03968).
  Formate + Tetrahydrofolate => 10-Formyltetrahydrofolate. Tetrahydrofolate + Formate + ATP <=> ADP + Orthophosphate + 10-Formyltetrahydrofolate (R00943, EC 6.3.4.3). Catalysed by formate--tetrahydrofolate ligase: fhs (BLi02328).
  10-Formyltetrahydrofolate => 5,10-Methenyltetrahydrofolate. 5,10-Methenyltetrahydrofolate + H2O <=> 10-Formyltetrahydrofolate + H+ (R01655, EC 3.5.4.9). Catalysed by methylenetetrahydrofolate dehydrogenase (NADP+) / methenyltetrahydrofolate cyclohydrolase: folD (BLi02602).
  5,10-Methenyltetrahydrofolate => 5,10-Methylenetetrahydrofolate. 5,10-Methylenetetrahydrofolate + NADP+ <=> 5,10-Methenyltetrahydrofolate + NADPH (R01220, EC 1.5.1.5). Catalysed by methylenetetrahydrofolate dehydrogenase (NADP+) / methenyltetrahydrofolate cyclohydrolase: folD.
  Acetate => Acetyl-CoA. ATP + Acetate + CoA <=> AMP + Diphosphate + Acetyl-CoA (R00235, EC 6.2.1.1). Catalysed by acetyl-CoA synthetase: acsA1 (BLi02138), ytcI (BLi03098), acsA (BLi03119).

Modules complete in this genome:
  Phosphate acetyltransferase-acetate kinase pathway, acetyl-CoA => acetate (M00579)
